uridine-5' in an organism or community that the file does not name
Subsystem of PlantCoreMetabolism v1.3.0 (ljs1002/Cannell-et-al-Marchantia-carbon-conversion-efficiency), a genome-scale metabolic model of an organism or community that the file does not name. It holds 4 reactions.

- Orotate + 0.35 H+ + 0.2 aPRPP + 0.8 PRPP => 0.55 PPi + OROTIDINE-5-PHOSPHATE + 0.45 bPPI in the plastid. OROPRIBTRANS-RXN:Orotate phosphoribosyltransferase (EC 2.4.2.10), no gene assigned.
- H+ + OROTIDINE-5-PHOSPHATE => UMP + CARBON-DIOXIDE in the plastid. OROTPDECARB-RXN:Orotidine-5'-phosphate decarboxylase (EC 4.1.1.23), no gene assigned.
- L-ASPARTATE + CARBAMOYL-P => Pi + H+ + CARBAMYUL-L-ASPARTATE in the plastid. ASPCARBTRANS-RXN:Aspartate carbamoyltransferase (EC 2.1.3.2), no gene assigned.
- H+ + CARBAMYUL-L-ASPARTATE => DI-H-OROTATE + H2O in the plastid. DIHYDROOROT-RXN:Dihydroorotase (EC 3.5.2.3), no gene assigned.